WP4690 (egonw/lipidmaps-wp-curation): genome-scale metabolic model of an organism or community that the file does not name
File WP4690.sbml in the GitHub repository egonw/lipidmaps-wp-curation.
This pathway is inspired by the Lipidmaps>Sphingolipids pathway (all chain lengths) [https://lipidmaps.org/pathway/pathways_maps]. Sphingolipids are a class of lipids, which act as signal transduction and cell recognition molecules. This pathway shows all different tail lengths and their conversions into specific products. All products are annotated with lipid-specific identifiers (if available). The general overview pathway can be found [https://www.wikipathways.org/index.php/Pathway:WP4344 here]. Overview PW [STIMULATION:e75fb] Invalid interaction type. [Label:b2385] Label cannot be part of reaction. Tranforming to Unknown [Complex:d0e3d] Empty element is invalid [Complex:e1a56] Empty element is invalid [Complex:d253a] Empty element is invalid

The model has 114 reactions, 150 metabolites and 0 genes. Metabolites by compartment: default 150.

Subsystems (reactions, genes):
- Reactions with no subsystem: 114, 0